2-Oxocarboxylic acid metabolism - Egibacter rhizosphaerae
KEGG pathway erz01210
Organism: Egibacter rhizosphaerae (Prokaryotes > Bacteria > Actinomycetota > Egibacter)
Derived from the reference map by orthology, which does not show that the pathway is active here.
Class: Pathway map

2-Oxocarboxylic acids, also called 2-oxo acids and alpha-keto acids, are the most elementary set of metabolites that includes pyruvate (2-oxopropanoate), 2-oxobutanoate, oxaloacetate (2-oxosuccinate) and 2-oxoglutarate. This diagram illustrates the architecture of chain extension and modification reaction modules for 2-oxocarboxylic acids. The chain extension module RM001 is a tricarboxylic pathway where acetyl-CoA derived carbon is used to extend the chain length by one. The chain modification modules RM002 (including RM032) and RM033, together with a reductive amination step (RC00006 or RC00036), generate basic and branched-chain amino acids, respectively. The modification module RM030 is used in the biosynthesis of glucosinolates, a class of plant secondary metabolites, for conversion to oxime followed by addition of thio-glucose moiety. Furthermore, the chain extension from 2-oxoadipate to 2-oxosuberate is followed by coenzyme B biosynthesis in methonogenic archaea.

[Valine/isoleucine biosynthesis, pyruvate => valine / 2-oxobutanoate => isoleucine (module M00019, complete in this genome)]
1. Pyruvate => (S)-2-Acetolactate. (S)-2-Acetolactate + CO2 <=> 2 Pyruvate (R00226, EC 2.2.1.6). Catalysed by acetolactate synthase I/II/III large subunit: ER308_01810, ER308_05405, ER308_10240, ER308_14000, ER308_15345, ER308_18925; acetolactate synthase I/III small subunit: ilvN (ER308_05400).
2. (S)-2-Acetolactate <=> 3-Hydroxy-3-methyl-2-oxobutanoic acid (R05071, EC 1.1.1.86). Catalysed by ketol-acid reductoisomerase: ilvC (ER308_05395).
3. 3-Hydroxy-3-methyl-2-oxobutanoic acid => (R)-2,3-Dihydroxy-3-methylbutanoate. (R)-2,3-Dihydroxy-3-methylbutanoate + NADP+ <=> 3-Hydroxy-3-methyl-2-oxobutanoic acid + NADPH + H+ (R04440, EC 1.1.1.86). Catalysed by ketol-acid reductoisomerase: ilvC.
Alternative to steps 2-3: (S)-2-Acetolactate => (R)-2,3-Dihydroxy-3-methylbutanoate. (R)-2,3-Dihydroxy-3-methylbutanoate + NADP+ <=> (S)-2-Acetolactate + NADPH + H+ (R04439, EC 1.1.1.86). Catalysed by ketol-acid reductoisomerase: ilvC.
4. (R)-2,3-Dihydroxy-3-methylbutanoate => 3-Methyl-2-oxobutanoic acid. (R)-2,3-Dihydroxy-3-methylbutanoate <=> 3-Methyl-2-oxobutanoic acid + H2O (R04441, EC 4.2.1.9). Catalysed by dihydroxy-acid dehydratase: ilvD (ER308_02565), ilvD (ER308_16380).
5. 3-Methyl-2-oxobutanoic acid <=> L-Valine. L-Valine + 2-Oxoglutarate <=> 3-Methyl-2-oxobutanoic acid + L-Glutamate (R01214, EC 2.6.1.42). Catalysed by branched-chain amino acid aminotransferase: ER308_05255, ilvE (ER308_09535), ER308_11245.
6. New starting compound: 2-Oxobutanoate => (S)-2-Aceto-2-hydroxybutanoate. Pyruvate + 2-Oxobutanoate <=> (S)-2-Aceto-2-hydroxybutanoate + CO2 (R08648, EC 2.2.1.6). Catalysed by acetolactate synthase I/II/III large subunit: ER308_01810, ER308_05405, ER308_10240, ER308_14000, ER308_15345, ER308_18925; acetolactate synthase I/III small subunit: ilvN.
7. (S)-2-Aceto-2-hydroxybutanoate <=> (R)-3-Hydroxy-3-methyl-2-oxopentanoate (R05069, EC 1.1.1.86). Catalysed by ketol-acid reductoisomerase: ilvC.
8. (R)-3-Hydroxy-3-methyl-2-oxopentanoate => (R)-2,3-Dihydroxy-3-methylpentanoate. (R)-2,3-Dihydroxy-3-methylpentanoate + NADP+ <=> (R)-3-Hydroxy-3-methyl-2-oxopentanoate + NADPH + H+ (R05068, EC 1.1.1.86). Catalysed by ketol-acid reductoisomerase: ilvC.
9. (R)-2,3-Dihydroxy-3-methylpentanoate => (S)-3-Methyl-2-oxopentanoic acid. (R)-2,3-Dihydroxy-3-methylpentanoate <=> (S)-3-Methyl-2-oxopentanoic acid + H2O (R05070, EC 4.2.1.9). Catalysed by dihydroxy-acid dehydratase: ilvD.
10. (S)-3-Methyl-2-oxopentanoic acid <=> L-Isoleucine. L-Isoleucine + 2-Oxoglutarate <=> (S)-3-Methyl-2-oxopentanoic acid + L-Glutamate (R02199, EC 2.6.1.42). Catalysed by branched-chain amino acid aminotransferase: ER308_05255, ilvE, ER308_11245.

[Citrate cycle, first carbon oxidation, oxaloacetate => 2-oxoglutarate (module M00010, complete in this genome)]
1. Oxaloacetate + Acetyl-CoA => Citrate. Citrate + CoA <=> Acetyl-CoA + H2O + Oxaloacetate (R00351, EC 2.3.3.1). Catalysed by citrate synthase: ER308_01060, ER308_16475, ER308_16480.
2. Citrate => Isocitrate. Citrate <=> cis-Aconitate + H2O (R01325, EC 4.2.1.3). Catalysed by aconitate hydratase: acnA (ER308_00915), ER308_09580, acnA (ER308_13995). Then: Isocitrate <=> cis-Aconitate + H2O (R01900, EC 4.2.1.3). Catalysed by aconitate hydratase: acnA, ER308_09580. Alternatively: Citrate <=> Isocitrate (R01324, EC 4.2.1.3). Catalysed by aconitate hydratase: acnA, ER308_09580.
3. Isocitrate => 2-Oxoglutarate. Isocitrate + NADP+ <=> Oxalosuccinate + NADPH + H+ (R01899, EC 1.1.1.42). Catalysed by isocitrate dehydrogenase: ER308_01240. Then: Oxalosuccinate <=> 2-Oxoglutarate + CO2 (R00268, EC 1.1.1.42). Catalysed by isocitrate dehydrogenase: ER308_01240. Alternatively: Isocitrate + NADP+ <=> 2-Oxoglutarate + CO2 + NADPH + H+ (R00267, EC 1.1.1.42). Catalysed by isocitrate dehydrogenase: ER308_01240.

[Ornithine biosynthesis, glutamate => ornithine (module M00028, complete in this genome)]
1. L-Glutamate => N-Acetyl-L-glutamate. Acetyl-CoA + L-Glutamate <=> CoA + N-Acetyl-L-glutamate (R00259, EC 2.3.1.1). Catalysed by glutamate N-acetyltransferase / amino-acid N-acetyltransferase: argJ (ER308_19665).
2. N-Acetyl-L-glutamate => N-Acetyl-L-glutamate 5-phosphate. ATP + N-Acetyl-L-glutamate <=> ADP + N-Acetyl-L-glutamate 5-phosphate (R02649, EC 2.7.2.8). Catalysed by acetylglutamate kinase: argB (ER308_19670).
3. N-Acetyl-L-glutamate 5-phosphate => N-Acetyl-L-glutamate 5-semialdehyde. N-Acetyl-L-glutamate 5-semialdehyde + Orthophosphate + NADP+ <=> N-Acetyl-L-glutamate 5-phosphate + NADPH + H+ (R03443, EC 1.2.1.38). Catalysed by N-acetyl-gamma-glutamyl-phosphate reductase: argC (ER308_19660).
4. N-Acetyl-L-glutamate 5-semialdehyde => N-Acetylornithine. N-Acetylornithine + 2-Oxoglutarate <=> N-Acetyl-L-glutamate 5-semialdehyde + L-Glutamate (R02283, EC 2.6.1.11). Catalysed by acetylornithine/N-succinyldiaminopimelate aminotransferase: ER308_19675.
5. N-Acetylornithine => L-Ornithine. N-Acetylornithine + L-Glutamate <=> L-Ornithine + N-Acetyl-L-glutamate (R02282, EC 2.3.1.35). Catalysed by glutamate N-acetyltransferase / amino-acid N-acetyltransferase: argJ.

[Leucine biosynthesis, 2-oxoisovalerate => 2-oxoisocaproate (module M00432, complete in this genome)]
1. 3-Methyl-2-oxobutanoic acid + Acetyl-CoA => alpha-Isopropylmalate. alpha-Isopropylmalate + CoA <=> Acetyl-CoA + 3-Methyl-2-oxobutanoic acid + H2O (R01213, EC 2.3.3.13). Catalysed by 2-isopropylmalate synthase: ER308_05245, ER308_05345.
2. alpha-Isopropylmalate => (2R,3S)-3-Isopropylmalate. alpha-Isopropylmalate <=> 2-Isopropylmaleate + H2O (R03968, EC 4.2.1.33). Catalysed by 3-isopropylmalate/(R)-2-methylmalate dehydratase large subunit: leuC (ER308_05335); 3-isopropylmalate/(R)-2-methylmalate dehydratase small subunit: leuD (ER308_05330). Then: (2R,3S)-3-Isopropylmalate <=> 2-Isopropylmaleate + H2O (R04001, EC 4.2.1.33). Catalysed by 3-isopropylmalate/(R)-2-methylmalate dehydratase large subunit: leuC; 3-isopropylmalate/(R)-2-methylmalate dehydratase small subunit: leuD.
3. (2R,3S)-3-Isopropylmalate => 4-Methyl-2-oxopentanoate. (2R,3S)-3-Isopropylmalate + NAD+ <=> (2S)-2-Isopropyl-3-oxosuccinate + NADH + H+ (R04426, EC 1.1.1.85). Catalysed by 3-isopropylmalate dehydrogenase: ER308_05260, ER308_13585. Then: 4-Methyl-2-oxopentanoate + CO2 <=> (2S)-2-Isopropyl-3-oxosuccinate (R01652). Non-enzymatic.

[Isoleucine biosynthesis, pyruvate => 2-oxobutanoate (module M00535, partly present)]
1. Pyruvate => (R)-2-Methylmalate. Reaction R07399. No gene is listed for this step.
2. (R)-2-Methylmalate => 2-Methylmaleate. (R)-2-Methylmalate <=> 2-Methylmaleate + H2O (R03896, EC 4.2.1.35). Catalysed by 3-isopropylmalate/(R)-2-methylmalate dehydratase large subunit: leuC; 3-isopropylmalate/(R)-2-methylmalate dehydratase small subunit: leuD.
3. 2-Methylmaleate => D-erythro-3-Methylmalate. 2-Methylmaleate + H2O <=> D-erythro-3-Methylmalate (R03898, EC 4.2.1.35). Catalysed by 3-isopropylmalate/(R)-2-methylmalate dehydratase large subunit: leuC; 3-isopropylmalate/(R)-2-methylmalate dehydratase small subunit: leuD.
4. D-erythro-3-Methylmalate => 2-Oxobutanoate. 2-Oxobutanoate + CO2 + NADH + H+ <=> D-erythro-3-Methylmalate + NAD+ (R00994, EC 1.1.1.85). Catalysed by 3-isopropylmalate dehydrogenase: ER308_05260, ER308_13585.

[Further reactions]
L-Aspartate => 4-Phospho-L-aspartate. ATP + L-Aspartate <=> ADP + 4-Phospho-L-aspartate (R00480, EC 2.7.2.4). Catalysed by aspartate kinase: ER308_07770.
4-Phospho-L-aspartate => L-Aspartate 4-semialdehyde. L-Aspartate 4-semialdehyde + Orthophosphate + NADP+ <=> 4-Phospho-L-aspartate + NADPH + H+ (R02291, EC 1.2.1.11). Catalysed by aspartate-semialdehyde dehydrogenase: ER308_07765.
Links 2-Oxoglutarate + L-Phenylalanine and L-Glutamate + Phenylpyruvate. L-Phenylalanine + 2-Oxoglutarate <=> Phenylpyruvate + L-Glutamate (R00694, EC 2.6.1.1). Catalysed by aspartate aminotransferase: ER308_00830, ER308_13215.
Links 2-Oxoglutarate + L-Tyrosine and L-Glutamate + 3-(4-Hydroxyphenyl)pyruvate. L-Tyrosine + 2-Oxoglutarate <=> 3-(4-Hydroxyphenyl)pyruvate + L-Glutamate (R00734, EC 2.6.1.1). Catalysed by aspartate aminotransferase: ER308_00830, ER308_13215.
2-Oxoglutarate => Succinyl-CoA. 2 Reduced ferredoxin + Succinyl-CoA + CO2 + 2 H+ <=> 2 Oxidized ferredoxin + 2-Oxoglutarate + CoA (R01197, EC 1.2.7.11, 1.2.7.3). Catalysed by 2-oxoglutarate/2-oxoacid ferredoxin oxidoreductase subunit alpha: ER308_00630, ER308_10370; 2-oxoglutarate/2-oxoacid ferredoxin oxidoreductase subunit beta: ER308_00625, ER308_10365.
2-Oxoglutarate => Succinyl-CoA. 2-Oxoglutarate + CoA + NAD+ <=> Succinyl-CoA + CO2 + NADH + H+ (R08549, EC 1.2.1.105). Catalysed by dihydrolipoyl dehydrogenase: lpdA (ER308_00650); multifunctional 2-oxoglutarate metabolism enzyme: ER308_07495.
2-Oxoadipate => Glutaryl-CoA. 2-Oxoadipate + CoA + NAD+ <=> Glutaryl-CoA + CO2 + NADH + H+ (R01933, EC 1.2.1.-). Catalysed by dihydrolipoyl dehydrogenase: lpdA.
2-Oxoadipate <=> L-2-Aminoadipate. L-2-Aminoadipate + 2-Oxoglutarate <=> 2-Oxoadipate + L-Glutamate (R01939, EC 2.6.1.39). Catalysed by 2-aminoadipate transaminase: ER308_10860.
Pyruvate => Acetyl-CoA. Pyruvate + CoA + NAD+ <=> Acetyl-CoA + CO2 + NADH + H+ (R00209, EC 1.2.1.104). Catalysed by pyruvate dehydrogenase E1 component: aceE (ER308_00240), ER308_12665; dihydrolipoyl dehydrogenase: lpdA; pyruvate dehydrogenase E2 component (dihydrolipoyllysine-residue acetyltransferase): sucB (ER308_00655).
Pyruvate => Acetyl-CoA. 2 Reduced ferredoxin + Acetyl-CoA + CO2 + 2 H+ <=> 2 Oxidized ferredoxin + Pyruvate + CoA (R01196, EC 1.2.7.11). Catalysed by 2-oxoglutarate/2-oxoacid ferredoxin oxidoreductase subunit alpha: ER308_00630, ER308_10370; 2-oxoglutarate/2-oxoacid ferredoxin oxidoreductase subunit beta: ER308_00625, ER308_10365.
3-Methyl-2-oxobutanoic acid => 2-Methylpropanoyl-CoA. 3-Methyl-2-oxobutanoic acid + CoA + NAD+ <=> 2-Methylpropanoyl-CoA + CO2 + NADH + H+ (R01210, EC 1.2.1.25). Catalysed by 2-oxoisovalerate dehydrogenase E1 component subunit alpha: pdhA (ER308_05365); 2-oxoisovalerate dehydrogenase E1 component subunit beta: ER308_05360; dihydrolipoyl dehydrogenase: lpdA; 2-oxoisovalerate dehydrogenase E2 component (dihydrolipoyl transacylase): ER308_05355.
2-Oxobutanoate <=> (S)-2-Aminobutanoate. (S)-2-Aminobutanoate + 2-Oxoglutarate <=> 2-Oxobutanoate + L-Glutamate (R10991, EC 2.6.1.42). Catalysed by branched-chain amino acid aminotransferase: ER308_05255, ilvE, ER308_11245.
(S)-3-Methyl-2-oxopentanoic acid => (S)-2-Methylbutanoyl-CoA. (S)-3-Methyl-2-oxopentanoic acid + CoA + NAD+ <=> (S)-2-Methylbutanoyl-CoA + CO2 + NADH + H+ (R03171, EC 1.2.1.25). Catalysed by 2-oxoisovalerate dehydrogenase E1 component subunit alpha: pdhA; 2-oxoisovalerate dehydrogenase E1 component subunit beta: ER308_05360; dihydrolipoyl dehydrogenase: lpdA; 2-oxoisovalerate dehydrogenase E2 component (dihydrolipoyl transacylase): ER308_05355.
Oxaloacetate <=> L-Aspartate. L-Aspartate + 2-Oxoglutarate <=> Oxaloacetate + L-Glutamate (R00355, EC 2.6.1.1). Catalysed by aspartate aminotransferase: ER308_00830, ER308_13215.
alpha-Isopropylmalate => (2R,3S)-3-Isopropylmalate. (2R,3S)-3-Isopropylmalate <=> alpha-Isopropylmalate (R10170, EC 4.2.1.33). Catalysed by 3-isopropylmalate/(R)-2-methylmalate dehydratase large subunit: leuC; 3-isopropylmalate/(R)-2-methylmalate dehydratase small subunit: leuD.
(2R,3S)-3-Isopropylmalate => 4-Methyl-2-oxopentanoate. (2R,3S)-3-Isopropylmalate + NAD+ <=> 4-Methyl-2-oxopentanoate + CO2 + NADH + H+ (R10052, EC 1.1.1.85). Catalysed by 3-isopropylmalate dehydrogenase: ER308_05260, ER308_13585.
4-Methyl-2-oxopentanoate <=> L-Leucine. L-Leucine + 2-Oxoglutarate <=> 4-Methyl-2-oxopentanoate + L-Glutamate (R01090, EC 2.6.1.42). Catalysed by branched-chain amino acid aminotransferase: ER308_05255, ilvE, ER308_11245.
4-Methyl-2-oxopentanoate => 3-Methylbutanoyl-CoA. 4-Methyl-2-oxopentanoate + CoA + NAD+ <=> 3-Methylbutanoyl-CoA + CO2 + NADH + H+ (R01651, EC 1.2.1.25). Catalysed by 2-oxoisovalerate dehydrogenase E1 component subunit alpha: pdhA; 2-oxoisovalerate dehydrogenase E1 component subunit beta: ER308_05360; dihydrolipoyl dehydrogenase: lpdA; 2-oxoisovalerate dehydrogenase E2 component (dihydrolipoyl transacylase): ER308_05355.
L-Alanine <=> Pyruvate. L-Alanine + Glyoxylate <=> Pyruvate + Glycine (R00369, EC 2.6.1.44, 2.6.1.-). Catalysed by alanine-glyoxylate transaminase / serine-glyoxylate transaminase / serine-pyruvate transaminase: ER308_03960, ER308_19220; 2-aminoadipate transaminase: ER308_10860.
2-(2'-Methylthio)ethylmalic acid <=> 3-(2'-Methylthio)ethylmalic acid (R08620, EC 4.2.1.170). Catalysed by 3-isopropylmalate/(R)-2-methylmalate dehydratase large subunit: leuC.
Links 2-Oxo-5-methylthiopentanoic acid and Homomethionine. 2-Oxo-5-methylthiopentanoic acid + L-Amino acid <=> Homomethionine + 2-Oxo acid (R08622, EC 2.6.1.-). Catalysed by branched-chain amino acid aminotransferase: ER308_05255, ilvE, ER308_11245.
2-(3'-Methylthio)propylmalic acid <=> 3-(3'-Methylthio)propylmalic acid (R08624, EC 4.2.1.170). Catalysed by 3-isopropylmalate/(R)-2-methylmalate dehydratase large subunit: leuC.
Links 2-Oxo-6-methylthiohexanoic acid and Dihomomethionine. 2-Oxo-6-methylthiohexanoic acid + L-Amino acid <=> Dihomomethionine + 2-Oxo acid (R08626, EC 2.6.1.-). Catalysed by branched-chain amino acid aminotransferase: ER308_05255, ilvE, ER308_11245.
2-(4'-Methylthio)butylmalic acid <=> 3-(4'-Methylthio)butylmalic acid (R08628, EC 4.2.1.170). Catalysed by 3-isopropylmalate/(R)-2-methylmalate dehydratase large subunit: leuC.
2-(5'-Methylthio)pentylmalic acid <=> 3-(5'-Methylthio)pentylmalic acid (R08634, EC 4.2.1.170). Catalysed by 3-isopropylmalate/(R)-2-methylmalate dehydratase large subunit: leuC.
2-(6'-Methylthio)hexylmalic acid <=> 3-(6'-Methylthio)hexylmalic acid (R08641, EC 4.2.1.170). Catalysed by 3-isopropylmalate/(R)-2-methylmalate dehydratase large subunit: leuC.
2-(7'-Methylthio)heptylmalic acid <=> 3-(7'-Methylthio)heptylmalic acid (R08645, EC 4.2.1.170). Catalysed by 3-isopropylmalate/(R)-2-methylmalate dehydratase large subunit: leuC.

[Modules complete in this genome]
Valine/isoleucine biosynthesis, pyruvate => valine / 2-oxobutanoate => isoleucine (M00019)
Ornithine biosynthesis, glutamate => ornithine (M00028)
Citrate cycle, first carbon oxidation, oxaloacetate => 2-oxoglutarate (M00010)
Citrate cycle, second carbon oxidation, 2-oxoglutarate => oxaloacetate (M00011)
Leucine biosynthesis, 2-oxoisovalerate => 2-oxoisocaproate (M00432)
Pyruvate oxidation, pyruvate => acetyl-CoA (M00307)

[Related pathways]
Citrate cycle (TCA cycle); Arginine biosynthesis; Alanine, aspartate and glutamate metabolism; Glycine, serine and threonine metabolism; Cysteine and methionine metabolism; Valine, leucine and isoleucine biosynthesis; Lysine biosynthesis; Lysine degradation; Pyruvate metabolism; Propanoate metabolism; Methane metabolism
